Cardiolipin Biosynthesis CL(16:1(9Z)/16:1(9Z)/16:0/18:4(6Z,9Z,12Z,15Z)) (SMP0284057)

Organism: Mus musculus
Category: Metabolite Pathway / Metabolic

Description
Cardiolipin (CL) is an important component of the inner mitochondrial membrane where it constitutes about 20% of the total lipid composition. It is essential for the optimal function of numerous enzymes that are involved in mitochondrial energy metabolism (Wikipedia). Cardiolipin biosynthesis occurs mainly in the mitochondria, but there also exists an alternative synthesis route for CDP-diacylglycerol that takes place in the endoplasmic reticulum. This second route may supplement this pathway. All membrane-localized enzymes are coloured dark green in the image. First, dihydroxyacetone phosphate (or glycerone phosphate) from glycolysis is used by the cytosolic enzyme glycerol-3-phosphate dehydrogenase [NAD(+)] to synthesize sn-glycerol 3-phosphate. Second, the mitochondrial outer membrane enzyme glycerol-3-phosphate acyltransferase esterifies an acyl-group to the sn-1 position of sn-glycerol 3-phosphate to form 1-acyl-sn-glycerol 3-phosphate (lysophosphatidic acid or LPA). Third, the enzyme 1-acyl-sn-glycerol-3-phosphate acyltransferase converts LPA into phosphatidic acid (PA or 1,2-diacyl-sn-glycerol 3-phosphate) by esterifying an acyl-group to the sn-2 position of the glycerol backbone. PA is then transferred to the inner mitochondrial membrane to continue cardiolipin synthesis. Fourth, magnesium-dependent phosphatidate cytidylyltransferase catalyzes the conversion of PA into CDP-diacylglycerol. Fifth, CDP-diacylglycerol--glycerol-3-phosphate 3-phosphatidyltransferase synthesizes phosphatidylglycerophosphate (PGP). Sixth, phosphatidylglycerophosphatase and protein-tyrosine phosphatase dephosphorylates PGP to form phosphatidylglycerol (PG). Last, cardiolipin synthase catalyzes the synthesis of cardiolipin by transferring a phosphatidyl group from a second CDP-diacylglycerol to PG. It requires a divalent metal cation cofactor.

References
PMID 3027100, PMID 3755721, PMID 3015943, PMID 1721057, PMID 16682971, PMID 16141072